Model Exported from COBRA Toolbox (emilpaulitz/PCM): Pentose phosphate pathway
Organism: an organism or community that the file does not name
10 reactions and 4 genes.

- H2O, water + Glucono-delta-lactone-6-phosphate + 0.00243966 prot_G01458 → H+, proton + 6-Phospho-D-gluconate in the chloroplast. 6-Phosphogluconolactonase (EC 3.1.1.31), encoded by ATTaz_0_5G31200.
- Adenosine 5-triphosphate + H+, proton + D-Fructose 6-phosphate + 0.226403 prot_G00466 → Adenosine 5-diphosphate + Fructose 1,6-bisphosphate in the chloroplast. ATP:D-fructose-6-phosphate 1-phosphotransferase (EC 2.7.1.11), encoded by ATTaz_0_2G22220.
- Adenosine 5-triphosphate + H+, proton + D-Fructose 6-phosphate + 0.226648 prot_G01503 → Adenosine 5-diphosphate + Fructose 1,6-bisphosphate in the chloroplast. ATP:D-fructose-6-phosphate 1-phosphotransferase (EC 2.7.1.11), encoded by ATTaz_0_5G60010.
- 2 H+, proton + D-Ribose 5-phosphate + 0.0474518 prot_Q9SCY0 → alpha-D-Ribose 1-phosphate in the chloroplast. D-Ribose 1,5-phosphomutase (reversible) (EC 5.4.2.2), encoded by At5g51820.
- alpha-D-Ribose 1-phosphate + 0.0474518 prot_Q9SCY0 → 2 H+, proton + D-Ribose 5-phosphate in the chloroplast. D-Ribose 1,5-phosphomutase (EC 5.4.2.2), encoded by At5g51820.
- H2O, water + NADP+ + Glyceraldehyde 3-phosphate + 0.446751 prot_standard → NADPH + 2 H+, proton + 3-Phosphoglycerate in the chloroplast. D-glyceraldehyde 3-phosphate:NADP+ oxidoreductase (EC 1.2.1.9, 1.2.1.90), no gene assigned. Imported from aragem model, gpr from Uniprot
- beta-D-Glucose + NAD+ + 0.446751 prot_standard → NADH + H+, proton + D-Glucono-1,5-lactone in the chloroplast. beta-D-glucose:NAD+ 1-oxoreductase (EC 1.1.1.47), no gene assigned. Evidence and GPR from Uniprot or BRENDA
- H2O, water + D-Glucono-1,5-lactone + 0.446751 prot_standard → D-Gluconic acid in the chloroplast. D-glucono-1,5-lactone lactonohydrolase (EC 3.1.1.17), no gene assigned. Evidence and GPR from Uniprot or BRENDA
- Adenosine 5-triphosphate + D-Gluconic acid + 0.446751 prot_standard → Adenosine 5-diphosphate + 2 H+, proton + 6-Phospho-D-gluconate in the chloroplast. ATP:D-gluconate 6-phosphotransferase (EC 2.7.1.12), no gene assigned. Evidence and GPR from Uniprot or BRENDA
- NADP+ + beta-D-Glucose + 0.446751 prot_standard → NADPH + H+, proton + D-Glucono-1,5-lactone in the chloroplast. beta-D-glucose:NADP+ 1-oxoreductase (EC 1.1.1.47), no gene assigned. Evidence and GPR from Uniprot or BRENDA

Genes: ATTaz_0_5G31200, ATTaz_0_2G22220, ATTaz_0_5G60010, At5g51820